Cyanoamino acid metabolism in Thermococcus sp. (strain CGMCC 1.5172 / 4557)
Subsystem of Path2Models BMID000000140922, a genome-scale metabolic model of Thermococcus sp. (strain CGMCC 1.5172 / 4557). It holds 8 reactions and 8 genes.
The model assigns no subsystems; reactions are grouped by the KEGG pathway of their KEGG reaction, so a group may be only a fragment of its pathway. Arrows are two-way because the pipeline did not curate directions.

- (6R)-5,10-methylenetetrahydrofolate + H2O + glycine ⇌ L-serine + (6S)-5,6,7,8-tetrahydrofolate in the intracellular. 5,10-Methylenetetrahydrofolate:glycine hydroxymethyltransferase (EC 2.1.2.1), encoded by glyA [GQS_00830] or gcvT [GQS_08025] or MetaCyc_GHEX_165_MONOMER. KEGG R00945.
- H2O + linamarin ⇌ beta-D-glucose + 2-hydroxy-2-methylpropanenitrile in the intracellular. RXN-5341.c (EC 3.2.1.21), encoded by GQS_RS08870 [GQS_08845] or MetaCyc_GHEX_1802_MONOMER. KEGG R10040.
- beta-D-glucose + (2R)-2-hydroxy-2-methylbutanenitrile ⇌ lotaustralin + H2O in the intracellular. RXN-9674.c (EC 3.2.1.21), encoded by GQS_RS08870 [GQS_08845] or MetaCyc_GHEX_1802_MONOMER. KEGG R10039.
- H2O + dhurrin ⇌ beta-D-glucose + (S)-4-hydroxymandelonitrile in the intracellular. RXN-9588.c (EC 3.2.1.-, 3.2.1.21), encoded by GQS_RS08870 [GQS_08845]. KEGG R10035.
- H2O + (R)-amygdalin ⇌ (R)-prunasin + D-glucopyranose in the intracellular. amygdalin beta-glucosidase (EC 3.2.1.117, 3.2.1.21), encoded by GQS_RS08870 [GQS_08845]. KEGG R02985.
- H2O + (R)-prunasin ⇌ mandelonitrile + D-glucopyranose in the intracellular. (R)-Prunasin beta-D-glucohydrolase (EC 3.2.1.118, 3.2.1.21), encoded by GQS_RS08870 [GQS_08845]. KEGG R02558.
- H(+) + diphosphate(3-) + AMP + L-asparagine zwitterion ⇌ NH4(+) + ATP + L-aspartate(1-) in the intracellular. L-aspartate:ammonia ligase (AMP-forming) (EC 6.3.1.1, 6.3.5.4), encoded by asnB [GQS_10135] or MetaCyc_GHEX_2061_MONOMER. KEGG R00483.
- NH4(+) + L-aspartate(1-) ⇌ L-asparagine zwitterion + H2O in the intracellular. L-Asparagine amidohydrolase (EC 3.5.1.1, 3.5.1.38, 3.5.5.4), encoded by asnB [GQS_10135] or MetaCyc_GHEX_1753_MONOMER. KEGG R00485.

Genes: glyA, gcvT, MetaCyc_GHEX_165_MONOMER, GQS_RS08870, MetaCyc_GHEX_1802_MONOMER, asnB, MetaCyc_GHEX_2061_MONOMER, MetaCyc_GHEX_1753_MONOMER